One subsystem of Model Exported from COBRA Toolbox (emilpaulitz/PCM), a genome-scale metabolic model of an organism or community that the file does not name: 7 reactions and 28 genes.

reaction | equation | compartment | EC | gene rule | PMID
D-Fructose-1,6-bisphosphate 1-phosphohydrolase | H2O, water + Fructose 1,6-bisphosphate → Orthophosphate + 2 H+, proton + D-Fructose 6-phosphate | chloroplast | 3.1.3.11 | LOC116255130 or lcl_NC_045142.1_prot_XP_031486749.1_421 | -
D-glyceraldehyde-3-phosphate:NAD+ oxidoreductase (phosphorylating) | NAD+ + Orthophosphate + Glyceraldehyde 3-phosphate ⇌ NADH + H+, proton + 3-Phospho-D-glyceroyl phosphate | chloroplast | 1.2.1.12, 1.2.1.59 | LOC116253732 or LOC116257530 or LOC116266280 or lcl_NC_045141.1_prot_XP_031484566.1_2090 or lcl_NC_045149.1_prot_XP_031503288.1_1437 | -
D-fructose-1,6-bisphosphate D-glyceraldehyde-3-phosphate-lyase (glycerone-phosphate-forming) | Fructose 1,6-bisphosphate ⇌ 4 H+, proton + Dihydroxyacetone phosphate + Glyceraldehyde 3-phosphate | chloroplast | 4.1.2.13 | LOC116248331 or LOC116248592 or LOC116261348 or LOC116264207 or lcl_NC_045139.1_prot_XP_031476928.1_586 or lcl_NC_045139.1_prot_XP_031477334.1_2250 or lcl_NC_045146.1_prot_XP_031495926.1_1450 or lcl_NC_045148.1_prot_XP_031500156.1_1841 | -
ATP:3-phospho-D-glycerate 1-phosphotransferase | Adenosine 5-triphosphate + 3-Phosphoglycerate ⇌ Adenosine 5-diphosphate + 3-Phospho-D-glyceroyl phosphate | chloroplast | 2.7.2.3 | LOC116264415 or lcl_NC_045148.1_prot_XP_031500472.1_468 or lcl_NC_045148.1_prot_XP_031500893.1_475 | -
alpha-D-Glucose 6-phosphate ketol-isomerase | alpha-D-Glucose 6-phosphate ⇌ D-Fructose 6-phosphate | chloroplast | 5.3.1.9 | LOC116262580 | -
UDP-glucose:D-fructose-6-phosphate 2-alpha-D-glucosyltransferase | UDP-Glucose + D-Fructose 6-phosphate → Uridine diphosphate + H+, proton + Sucrose 6'-phosphate | chloroplast | 2.4.1.14 | Potri.018G124700 or Potri.018G025100 or Potri.006G064300 or Potri.017G057800 or Potri.013G095500 or Potri.001G317600 | -
sucrose-6F-phosphate phosphohydrolase | H2O, water + Sucrose 6'-phosphate → Orthophosphate + 2 H+, proton + Sucrose | chloroplast | 3.1.3.24 | Potri.006G199800 or Potri.008G013300 or Potri.016G066100 | -

Genes: LOC116255130, lcl_NC_045142.1_prot_XP_031486749.1_421, LOC116253732, LOC116257530, LOC116266280, lcl_NC_045141.1_prot_XP_031484566.1_2090, lcl_NC_045149.1_prot_XP_031503288.1_1437, LOC116248331, LOC116248592, LOC116261348, LOC116264207, lcl_NC_045139.1_prot_XP_031476928.1_586, lcl_NC_045139.1_prot_XP_031477334.1_2250, lcl_NC_045146.1_prot_XP_031495926.1_1450, lcl_NC_045148.1_prot_XP_031500156.1_1841, LOC116264415, lcl_NC_045148.1_prot_XP_031500472.1_468, lcl_NC_045148.1_prot_XP_031500893.1_475, LOC116262580, Potri.006G199800, Potri.008G013300, Potri.016G066100, Potri.018G124700, Potri.018G025100, Potri.006G064300, Potri.017G057800, Potri.013G095500, Potri.001G317600

Subsystem: MetaCyc:sucrose biosynthesis I (from photosynthesis)